Pathway: Inositol phosphate metabolism - Escherichia coli ABU 83972
KEGG pathway eab00562
Organism: Escherichia coli ABU 83972 (Prokaryotes > Bacteria > Enterobacteria > Escherichia)
Projected from a reference pathway through KEGG orthologs, so not all of it need apply to this organism.
Class: Metabolism > Carbohydrate metabolism

[Reactions]
* 1D-myo-Inositol 3-phosphate => myo-Inositol. 1D-myo-Inositol 3-phosphate + H2O <=> myo-Inositol + Orthophosphate (R01187, EC 3.1.3.25). Catalysed by myo-inositol-1(or 4)-monophosphatase: suhB (ECABU_c28390).
* Inositol 1-phosphate => myo-Inositol. Inositol 1-phosphate + H2O <=> myo-Inositol + Orthophosphate (R01185, EC 3.1.3.25). Catalysed by myo-inositol-1(or 4)-monophosphatase: suhB.
* Glycerone phosphate => D-Glyceraldehyde 3-phosphate. D-Glyceraldehyde 3-phosphate <=> Glycerone phosphate (R01015, EC 5.3.1.1). Catalysed by triosephosphate isomerase (TIM): tpiA (ECABU_c44250).
* myo-Inositol 4-phosphate => myo-Inositol. myo-Inositol 4-phosphate + H2O <=> myo-Inositol + Orthophosphate (R01186, EC 3.1.3.25). Catalysed by myo-inositol-1(or 4)-monophosphatase: suhB.
* Phytic acid => Inositol 1,2,3,5,6-pentakisphosphate. Phytic acid + H2O <=> Inositol 1,2,3,5,6-pentakisphosphate + Orthophosphate (R03372, EC 3.1.3.26). Catalysed by 4-phytase / acid phosphatase: appA (ECABU_c10140).
